Lactobacillus paracasei strain DPC4536 (Tjmoutinho/Lactobacillus): Ascorbate and aldarate metabolism
Organism: Lacticaseibacillus paracasei
3 reactions and 3 genes.
The model file names no subsystems; reactions are grouped by the subsystem or pathway that their identifiers have in BiGG, VMH, KEGG or MetaCyc, so a group may be only a fragment of its pathway.

- D-Mucic acid => H2O + 5-Dehydro-4-deoxy-D-glucarate in the cytosol. galactarate hydro-lyase (5-dehydro-4-deoxy-D-glucarate-forming) (EC 4.2.1.42), encoded by 1597__SBML_DOTsSBML_DOT__peg_._2048.
- H2O + L-Ascorbate 6-phosphate => 3-keto-L-gulonate-6-phosphate in the cytosol. L-ascorbate 6-phosphate lactonase (EC 3.1.1.-), encoded by 1597__SBML_DOTsSBML_DOT__peg_._2751.
- Phosphate + H+ + GDP-L-galactose <=> GDP + L-Galactose 1-phosphate in the cytosol. rxn07493 (EC 2.7.7.-, 2.7.7.69), encoded by 1597__SBML_DOTsSBML_DOT__peg_._1528.

Genes: 1597__SBML_DOTsSBML_DOT__peg_._2048, 1597__SBML_DOTsSBML_DOT__peg_._2751, 1597__SBML_DOTsSBML_DOT__peg_._1528